Organism: Saccharomyces cerevisiae S288C
Source: YMDB

Proteins:
Probable 1-acyl-sn-glycerol-3-phosphate acyltransferase (SLC1, YDL052C, P33333); Glycerol-3-phosphate O-acyltransferase 1 (GPT1, YBL011W, P32784); Glycerol-3-phosphate O-acyltransferase 2 (GPT2, YKR067W, P36148); Lysophospholipid acyltransferase (ALE1, YOR175C, Q08548); CDP-diacylglycerol--glycerol-3-phosphate 3-phosphatidyltransferase (PGS1, YCL004W, P25578); Phosphatidate cytidylyltransferase (CDS1, YBR029C, P38221); Cardiolipin synthase (CRD1, YDL142C, Q07560); Lipase 5 (TGL5, YOR081C, Q12043); Lipase 4 (TGL4, YKR089C, P36165); Phosphatidylglycerophosphatase GEP4, mitochondrial (GEP4, YHR100C, P38812); Taz1p (N1NWI7); Cld1p (N1P9W4); Mitochondrial distribution and morphology protein 35 (MDM35, YKL053C-A, O60200); Mitochondrial distribution and morphology protein 10 (MDM10, YAL010C, P18409); Maintenance of mitochondrial morphology protein 1 (MMM1, YLL006W, P41800); Mitochondrial distribution and morphology protein 34 (MDM34, YGL219C, P53083); Phosphatidate cytidylyltransferase, mitochondrial (TAM41, YGR046W, P53230); Protein UPS1, mitochondrial (UPS1, YLR193C, Q05776); Lysophosphatidic acid:oleoyl-CoA acyltransferase 1 (LOA1, YPR139C, Q06508); Mitochondrial distribution and morphology protein 12 (MDM12, YOL009C, Q92328)

Metabolites:
Coenzyme A; Glycerol 3-phosphate; Pyrophosphate; LPA(16:0/0:0); Cytidine triphosphate; Palmityl-CoA; Dihydroxyacetone phosphate; Cytidine monophosphate; NADPH; NADP; hexadec-2-enoyl-CoA; palmitoyl-CoA; hydron; water; phosphate; PA(16:0/16:1(9Z)); CL(16:1(11Z)/16:1(9Z)/16:1(11Z)/24:1(11Z)); 1-MLCL(0:0/16:0/16:0/16:0); 2-MLCL(16:0/16:0/16:0/0:0); CDP-DG(16:1(11Z)/16:1(9Z)); CDP-DG(16:1(11Z)/24:1(11Z)); PA(16:1(11Z)/16:1(9Z)); PGP(16:1(11Z)/16:1(9Z)); PG(16:1(11Z)/16:1(9Z)); Glycerone phosphate

Reactions of these enzymes among the pathway's metabolites:
1. PA(16:1(11Z)/16:1(9Z)) + Hydrogen Ion + Cytidine triphosphate => Pyrophosphate + CDP-DG(16:1(11Z)/16:1(9Z)); enzyme: Phosphatidate cytidylyltransferase (CDS1), Phosphatidate cytidylyltransferase, mitochondrial (TAM41)
2. CDP-DG(16:1(11Z)/16:1(9Z)) + Glycerol 3-phosphate => PGP(16:1(11Z)/16:1(9Z)) + Hydrogen Ion + Cytidine monophosphate; enzyme: CDP-diacylglycerol--glycerol-3-phosphate 3-phosphatidyltransferase (PGS1)
3. PGP(16:1(11Z)/16:1(9Z)) + Water => Phosphate + PG(16:1(11Z)/16:1(9Z)); enzyme: Phosphatidylglycerophosphatase GEP4, mitochondrial (GEP4)
4. PG(16:1(11Z)/16:1(9Z)) + CDP-DG(16:1(11Z)/24:1(11Z)) => Cytidine monophosphate + Hydrogen Ion + CL(16:1(11Z)/16:1(9Z)/16:1(11Z)/24:1(11Z)); enzyme: Cardiolipin synthase (CRD1)
5. CL(16:1(11Z)/16:1(9Z)/16:1(11Z)/24:1(11Z)) => 1-MLCL(0:0/16:0/16:0/16:0); enzyme: Cld1p (N1P9W4)
6. 2-MLCL(16:0/16:0/16:0/0:0) => CL(16:1(11Z)/16:1(9Z)/16:1(11Z)/24:1(11Z)); enzyme: Taz1p (N1NWI7)

Pathway: Cardiolipin Biosynthesis CL(16:1(11Z)/16:1(9Z)/16:1(11Z)/24:1(11Z)) (PW012692)